Pentose and glucuronate interconversions in Saccharomyces cerevisiae S288C
Subsystem of Model Exported from COBRA Toolbox (hongzhonglu/yeast_GEM_multi_omics_analysis), a genome-scale metabolic model of Saccharomyces cerevisiae S288C. It holds 5 reactions and 1 gene.

1. arabinose reductase
   H+ + L-arabinose + NADPH -> L-arabinitol + NADP(+)  (cytoplasm)
   Genes: GRE3

2. L-arabinitol:NAD+ 4-oxidoreductase (L-xylulose-forming)
   L-arabinitol + NAD -> H+ + NADH + L-xylulose  (cytoplasm)

3. Xylitol:NADP+ 4-oxidoreductase (L-xylulose-forming)
   H+ + NADPH + L-xylulose <-> NADP(+) + xylitol  (cytoplasm)

4. xylose reductase
   D-xylose + H+ + NADPH -> NADP(+) + xylitol  (cytoplasm)
   Genes: GRE3

5. D-arabinitol:NAT 4-oxidoreductase
   NAD + D-arabinitol -> D-xylulose + H+ + NADH  (cytoplasm)